4 hydroxyphenylacetate catabolism in Leminorella grimontii ATCC 33999 DSM 5078
Subsystem of EMBL GEMs Leminorella grimontii ATCC 33999 DSM 5078, a genome-scale metabolic model of Leminorella grimontii ATCC 33999 DSM 5078. It holds 7 reactions and 8 genes.
The model file names no subsystems; reactions are grouped by the subsystem or pathway that their identifiers have in BiGG, VMH, KEGG or MetaCyc, so a group may be only a fragment of its pathway.

1. 4 hydroxyphenylacetate 3 monooxygenase FADH2 (4HOXPACMOF), EC 1.14.14.9
   FADH2 + O2 + 4-Hydroxyphenylacetate → FAD + H2O + 3-4-Dihydroxyphenylacetate  (cytosol)
   Genes: WP_027274021.1

2. 3 4 dihydroxyphenylacetate 2 3 dioxygenase (DHPDO), EC 1.13.11.15
   O2 + 3-4-Dihydroxyphenylacetate → H+ + 2-Hydroxy-5-carboxymethylmuconate-Semialdehyde  (cytosol)

3. 5 carboxymethyl 2 hydroxymuconate delta isomerase (CMHMI), EC 5.3.3.10
   5-Carboxymethyl-2-hydroxymuconate → 5-Carboxy-2-oxohept-3-enedioate  (cytosol)
   Genes: WP_027273492.1

4. 5 carboxy 2 oxohept 3 enedioate decarboxylation (OPTCCL)
   H+ + 5-Carboxy-2-oxohept-3-enedioate → CO2 + 2-Hydroxyhepta-2-4-dienedioate  (cytosol)
   Genes: WP_027273319.1 or WP_027273849.1

5. 2hh24dd hydratase (2HH24DDH)
   H2O + 2-Hydroxyhepta-2-4-dienedioate → 4-Hydroxy-2-ketopimelate  (cytosol)
   Genes: WP_027273491.1

6. 4h2kpi Lyase (4H2KPILY), EC 4.1.2.52
   4-Hydroxy-2-ketopimelate → Pyruvate + Succinic semialdehyde  (cytosol)
   Genes: WP_027272902.1 or WP_027273490.1

7. 4 hydroxyphenylacetate 3 monooxygenase nadh (HPA3MO), EC 1.14.14.9
   H+ + NADH + O2 + 4-Hydroxyphenylacetate → H2O + NAD+ + 3-4-Dihydroxyphenylacetate  (cytosol)
   Genes: WP_027274021.1 or WP_027274022.1